Path2Models BMID000000140408: Fatty acid degradation
Organism: Salmonella enterica subsp. enterica serovar Paratyphi B
33 reactions and 14 genes.
The model assigns no subsystems; reactions are grouped by the KEGG pathway of their KEGG reaction, so a group may be only a fragment of its pathway. Arrows are two-way because the pipeline did not curate directions.

- 3'-phosphonatoadenosine 5'-{3-[(3R)-3-hydroxy-4-({3-[(2-{[(3S)-3-hydroxybutanoyl]sulfanyl}ethyl)amino]-3-oxopropyl}amino)-2,2-dimethyl-4-oxobutyl] diphosphate} + adenosine 5'-{3-[1-(3-carbamoylpyridinio)-1,4-anhydro-D-ribitol-5-yl] diphosphate} <-> 3'-phosphonatoadenosine 5'-{3-[(3R)-3-hydroxy-2,2-dimethyl-4-oxo-4-{[3-oxo-3-({2-[(3-oxobutanoyl)sulfanyl]ethyl}amino)propyl]amino}butyl] diphosphate} + adenosine 5'-{3-[1-(3-carbamoyl-1,4-dihydropyridin-1-yl)-1,4-anhydro-D-ribitol-5-yl] diphosphate} + H(+) in the intracellular. (S)-3-Hydroxybutanoyl-CoA:NAD+ oxidoreductase (EC 1.1.1.35), encoded by spq:SPAB_00579 or spq:SPAB_04939. PMID 9847135.
- (S)-3-hydroxyhexanoyl-CoA + adenosine 5'-{3-[1-(3-carbamoylpyridinio)-1,4-anhydro-D-ribitol-5-yl] diphosphate} <-> 3-oxohexanoyl-CoA + adenosine 5'-{3-[1-(3-carbamoyl-1,4-dihydropyridin-1-yl)-1,4-anhydro-D-ribitol-5-yl] diphosphate} + H(+) in the intracellular. (S)-hydroxyhexanoyl-CoA:NAD+ oxidoreductase (EC 1.1.1.35), encoded by spq:SPAB_00579 or spq:SPAB_04939. PMID 9847135.
- 3'-phosphonatoadenosine 5'-{3-[(3R)-3-hydroxy-4-({3-[(2-{[(3S)-3-hydroxyoctanoyl]sulfanyl}ethyl)amino]-3-oxopropyl}amino)-2,2-dimethyl-4-oxobutyl] diphosphate} + adenosine 5'-{3-[1-(3-carbamoylpyridinio)-1,4-anhydro-D-ribitol-5-yl] diphosphate} <-> 3'-phosphonatoadenosine 5'-{3-[(3R)-3-hydroxy-2,2-dimethyl-4-oxo-4-{[3-oxo-3-({2-[(3-oxooctanoyl)sulfanyl]ethyl}amino)propyl]amino}butyl] diphosphate} + adenosine 5'-{3-[1-(3-carbamoyl-1,4-dihydropyridin-1-yl)-1,4-anhydro-D-ribitol-5-yl] diphosphate} + H(+) in the intracellular. (S)-hydroxyoctanoyl-CoA:NAD+ oxidoreductase (EC 1.1.1.35), encoded by spq:SPAB_00579 or spq:SPAB_04939. PMID 9847135.
- 3'-phosphonatoadenosine 5'-{3-[(3R)-3-hydroxy-4-({3-[(2-{[(3S)-3-hydroxydecanoyl]sulfanyl}ethyl)amino]-3-oxopropyl}amino)-2,2-dimethyl-4-oxobutyl] diphosphate} + adenosine 5'-{3-[1-(3-carbamoylpyridinio)-1,4-anhydro-D-ribitol-5-yl] diphosphate} <-> 3'-phosphonatoadenosine 5'-{3-[(3R)-3-hydroxy-2,2-dimethyl-4-oxo-4-{[3-oxo-3-({2-[(3-oxodecanoyl)sulfanyl]ethyl}amino)propyl]amino}butyl] diphosphate} + adenosine 5'-{3-[1-(3-carbamoyl-1,4-dihydropyridin-1-yl)-1,4-anhydro-D-ribitol-5-yl] diphosphate} + H(+) in the intracellular. (S)-hydroxydecanoyl-CoA:NAD+ oxidoreductase (EC 1.1.1.35), encoded by spq:SPAB_00579 or spq:SPAB_04939. PMID 9847135.
- 3'-phosphonatoadenosine 5'-{3-[(3R)-3-hydroxy-4-({3-[(2-{[(3S)-3-hydroxydodecanoyl]sulfanyl}ethyl)amino]-3-oxopropyl}amino)-2,2-dimethyl-4-oxobutyl] diphosphate} + adenosine 5'-{3-[1-(3-carbamoylpyridinio)-1,4-anhydro-D-ribitol-5-yl] diphosphate} <-> 3'-phosphonatoadenosine 5'-{3-[(3R)-3-hydroxy-2,2-dimethyl-4-oxo-4-{[3-oxo-3-({2-[(3-oxododecanoyl)sulfanyl]ethyl}amino)propyl]amino}butyl] diphosphate} + adenosine 5'-{3-[1-(3-carbamoyl-1,4-dihydropyridin-1-yl)-1,4-anhydro-D-ribitol-5-yl] diphosphate} + H(+) in the intracellular. (S)-3-hydroxydodecanoyl-CoA:NAD+ oxidoreductase (EC 1.1.1.35), encoded by spq:SPAB_00579 or spq:SPAB_04939. PMID 9847135.
- a primary alcohol + adenosine 5'-{3-[1-(3-carbamoylpyridinio)-1,4-anhydro-D-ribitol-5-yl] diphosphate} <-> an aldehyde + adenosine 5'-{3-[1-(3-carbamoyl-1,4-dihydropyridin-1-yl)-1,4-anhydro-D-ribitol-5-yl] diphosphate} + H(+) in the intracellular. primary_alcohol:NAD+ oxidoreductase (EC 1.1.1.1), encoded by spq:SPAB_01493 or spq:SPAB_01652 or spq:SPAB_01731 or spq:SPAB_02687. PMID 9847135.
- 3'-phosphonatoadenosine 5'-{3-[(3R)-3-hydroxy-4-({3-[(2-{[(3S)-3-hydroxytetradecanoyl]sulfanyl}ethyl)amino]-3-oxopropyl}amino)-2,2-dimethyl-4-oxobutyl] diphosphate} + adenosine 5'-{3-[1-(3-carbamoylpyridinio)-1,4-anhydro-D-ribitol-5-yl] diphosphate} <-> 3'-phosphonatoadenosine 5'-{3-[(3R)-3-hydroxy-2,2-dimethyl-4-oxo-4-{[3-oxo-3-({2-[(3-oxotetradecanoyl)sulfanyl]ethyl}amino)propyl]amino}butyl] diphosphate} + adenosine 5'-{3-[1-(3-carbamoyl-1,4-dihydropyridin-1-yl)-1,4-anhydro-D-ribitol-5-yl] diphosphate} + protium(1+) in the intracellular. (S)-3-Hydroxytetradecanoyl-CoA:NAD+ oxidoreductase (EC 1.1.1.35), encoded by spq:SPAB_00579 or spq:SPAB_04939. PMID 9847135.
- 3'-phosphonatoadenosine 5'-{3-[(3R)-3-hydroxy-4-({3-[(2-{[(3S)-3-hydroxyhexadecanoyl]sulfanyl}ethyl)amino]-3-oxopropyl}amino)-2,2-dimethyl-4-oxobutyl] diphosphate} + adenosine 5'-{3-[1-(3-carbamoylpyridinio)-1,4-anhydro-D-ribitol-5-yl] diphosphate} <-> 3'-phosphonatoadenosine 5'-{3-[(3R)-3-hydroxy-2,2-dimethyl-4-oxo-4-{[3-oxo-3-({2-[(3-oxohexadecanoyl)sulfanyl]ethyl}amino)propyl]amino}butyl] diphosphate} + adenosine 5'-{3-[1-(3-carbamoyl-1,4-dihydropyridin-1-yl)-1,4-anhydro-D-ribitol-5-yl] diphosphate} + H(+) in the intracellular. (S)-3-Hydroxyhexadecanoyl-CoA:NAD+ oxidoreductase (EC 1.1.1.35), encoded by spq:SPAB_00579 or spq:SPAB_04939. PMID 9847135.
- 3'-phosphonatoadenosine 5'-(3-{(3R)-3-hydroxy-2,2-dimethyl-4-oxo-4-[(3-oxo-3-{[2-(tetradecanoylsulfanyl)ethyl]amino}propyl)amino]butyl} diphosphate) + 3'-phosphonatoadenosine 5'-(3-{(3R)-4-[(3-{[2-(acetylsulfanyl)ethyl]amino}-3-oxopropyl)amino]-3-hydroxy-2,2-dimethyl-4-oxobutyl} diphosphate) <-> 3'-phosphonatoadenosine 5'-{3-[(3R)-3-hydroxy-2,2-dimethyl-4-oxo-4-({3-oxo-3-[(2-sulfanylethyl)amino]propyl}amino)butyl] diphosphate} + 3'-phosphonatoadenosine 5'-{3-[(3R)-3-hydroxy-2,2-dimethyl-4-oxo-4-{[3-oxo-3-({2-[(3-oxohexadecanoyl)sulfanyl]ethyl}amino)propyl]amino}butyl] diphosphate} in the intracellular. myristoyl-CoA:acetylCoA C-myristoyltransferase (EC 2.3.1.155), encoded by spq:SPAB_00578 or spq:SPAB_04938. PMID 9847135.
- 3'-phosphonatoadenosine 5'-(3-{(3R)-4-[(3-{[2-(acetylsulfanyl)ethyl]amino}-3-oxopropyl)amino]-3-hydroxy-2,2-dimethyl-4-oxobutyl} diphosphate) + 3'-phosphonatoadenosine 5'-(3-{(3R)-4-[(3-{[2-(butanoylsulfanyl)ethyl]amino}-3-oxopropyl)amino]-3-hydroxy-2,2-dimethyl-4-oxobutyl} diphosphate) <-> 3'-phosphonatoadenosine 5'-{3-[(3R)-3-hydroxy-2,2-dimethyl-4-oxo-4-({3-oxo-3-[(2-sulfanylethyl)amino]propyl}amino)butyl] diphosphate} + 3-oxohexanoyl-CoA in the intracellular. butanoyl-CoA:acetyl-CoA C-butanoyltransferase (EC 2.3.1.9), encoded by spq:SPAB_03759 or spq:SPAB_00578 or spq:SPAB_04938. PMID 9847135.
- 3'-phosphonatoadenosine 5'-(3-{(3R)-3-hydroxy-4-[(3-{[2-(hexanoylsulfanyl)ethyl]amino}-3-oxopropyl)amino]-2,2-dimethyl-4-oxobutyl} diphosphate) + 3'-phosphonatoadenosine 5'-(3-{(3R)-4-[(3-{[2-(acetylsulfanyl)ethyl]amino}-3-oxopropyl)amino]-3-hydroxy-2,2-dimethyl-4-oxobutyl} diphosphate) <-> 3'-phosphonatoadenosine 5'-{3-[(3R)-3-hydroxy-2,2-dimethyl-4-oxo-4-({3-oxo-3-[(2-sulfanylethyl)amino]propyl}amino)butyl] diphosphate} + 3'-phosphonatoadenosine 5'-{3-[(3R)-3-hydroxy-2,2-dimethyl-4-oxo-4-{[3-oxo-3-({2-[(3-oxooctanoyl)sulfanyl]ethyl}amino)propyl]amino}butyl] diphosphate} in the intracellular. Hexanoyl-CoA:acetyl-CoA C-acyltransferase (EC 2.3.1.16), encoded by spq:SPAB_00578 or spq:SPAB_04938. PMID 9847135.
- 3'-phosphonatoadenosine 5'-(3-{(3R)-3-hydroxy-2,2-dimethyl-4-[(3-{[2-(octanoylsulfanyl)ethyl]amino}-3-oxopropyl)amino]-4-oxobutyl} diphosphate) + 3'-phosphonatoadenosine 5'-(3-{(3R)-4-[(3-{[2-(acetylsulfanyl)ethyl]amino}-3-oxopropyl)amino]-3-hydroxy-2,2-dimethyl-4-oxobutyl} diphosphate) <-> 3'-phosphonatoadenosine 5'-{3-[(3R)-3-hydroxy-2,2-dimethyl-4-oxo-4-({3-oxo-3-[(2-sulfanylethyl)amino]propyl}amino)butyl] diphosphate} + 3'-phosphonatoadenosine 5'-{3-[(3R)-3-hydroxy-2,2-dimethyl-4-oxo-4-{[3-oxo-3-({2-[(3-oxodecanoyl)sulfanyl]ethyl}amino)propyl]amino}butyl] diphosphate} in the intracellular. Octanoyl-CoA:acetyl-CoA C-acyltransferase (EC 2.3.1.16), encoded by spq:SPAB_00578 or spq:SPAB_04938. PMID 9847135.
- decanoyl-CoA + 3'-phosphonatoadenosine 5'-(3-{(3R)-4-[(3-{[2-(acetylsulfanyl)ethyl]amino}-3-oxopropyl)amino]-3-hydroxy-2,2-dimethyl-4-oxobutyl} diphosphate) <-> 3'-phosphonatoadenosine 5'-{3-[(3R)-3-hydroxy-2,2-dimethyl-4-oxo-4-({3-oxo-3-[(2-sulfanylethyl)amino]propyl}amino)butyl] diphosphate} + 3'-phosphonatoadenosine 5'-{3-[(3R)-3-hydroxy-2,2-dimethyl-4-oxo-4-{[3-oxo-3-({2-[(3-oxododecanoyl)sulfanyl]ethyl}amino)propyl]amino}butyl] diphosphate} in the intracellular. Decanoyl-CoA:acetyl-CoA C-acyltransferase (EC 2.3.1.16), encoded by spq:SPAB_00578 or spq:SPAB_04938. PMID 9847135.
- 3'-phosphonatoadenosine 5'-(3-{(3R)-4-[(3-{[2-(dodecanoylsulfanyl)ethyl]amino}-3-oxopropyl)amino]-3-hydroxy-2,2-dimethyl-4-oxobutyl} diphosphate) + 3'-phosphonatoadenosine 5'-(3-{(3R)-4-[(3-{[2-(acetylsulfanyl)ethyl]amino}-3-oxopropyl)amino]-3-hydroxy-2,2-dimethyl-4-oxobutyl} diphosphate) <-> 3'-phosphonatoadenosine 5'-{3-[(3R)-3-hydroxy-2,2-dimethyl-4-oxo-4-({3-oxo-3-[(2-sulfanylethyl)amino]propyl}amino)butyl] diphosphate} + 3'-phosphonatoadenosine 5'-{3-[(3R)-3-hydroxy-2,2-dimethyl-4-oxo-4-{[3-oxo-3-({2-[(3-oxotetradecanoyl)sulfanyl]ethyl}amino)propyl]amino}butyl] diphosphate} in the intracellular. Lauroyl-CoA:acetyl-CoA C-acyltransferase (EC 2.3.1.16), encoded by spq:SPAB_00578 or spq:SPAB_04938. PMID 9847135.
- ATP(3-) + hexadecanoate + 3'-phosphonatoadenosine 5'-{3-[(3R)-3-hydroxy-2,2-dimethyl-4-oxo-4-({3-oxo-3-[(2-sulfanylethyl)amino]propyl}amino)butyl] diphosphate} <-> 5'-O-phosphonatoadenosine + 3'-phosphonatoadenosine 5'-(3-{(3R)-4-[(3-{[2-(hexadecanoylsulfanyl)ethyl]amino}-3-oxopropyl)amino]-3-hydroxy-2,2-dimethyl-4-oxobutyl} diphosphate) + diphosphate + protium(1+) in the intracellular. Palmitate:CoA ligase (AMP-forming) (EC 6.2.1.3), encoded by spq:SPAB_01397. PMID 9847135.
- ATP(3-) + long-chain fatty acid + holo-[acyl-carrier protein] <-> 5'-O-phosphonatoadenosine + diphosphate + acyl-[acyl-carrier protein] + protium(1+) in the intracellular. Long-chain-fatty-acid:[acyl-carrier-protein] ligase (AMP-forming) (EC 6.2.1.20), encoded by spq:SPAB_03746. PMID 9847135.
- 3'-phosphonatoadenosine 5'-(3-{(3R)-4-[(3-{[2-(hexadecanoylsulfanyl)ethyl]amino}-3-oxopropyl)amino]-3-hydroxy-2,2-dimethyl-4-oxobutyl} diphosphate) + FAD + protium(1+) <-> (E)-hexadec-2-enoyl-CoA + adenosine 5'-(3-{D-ribo-5-[7,8-dimethyl-2,4-dioxo-1,3,4,5-tetrahydrobenzo[g]pteridin-10(2H)-yl]-2,3,4-trihydroxypentyl} diphosphate) in the intracellular. Palmitoyl-CoA:oxygen 2-oxidoreductase (EC 1.3.3.6), encoded by spq:SPAB_03293 or spq:SPAB_02636. PMID 9847135.
- 3'-phosphonatoadenosine 5'-(3-{(3R)-3-hydroxy-2,2-dimethyl-4-oxo-4-[(3-oxo-3-{[2-(tetradecanoylsulfanyl)ethyl]amino}propyl)amino]butyl} diphosphate) + FAD + protium(1+) <-> trans-tetradec-2-enoyl-CoA + adenosine 5'-(3-{D-ribo-5-[7,8-dimethyl-2,4-dioxo-1,3,4,5-tetrahydrobenzo[g]pteridin-10(2H)-yl]-2,3,4-trihydroxypentyl} diphosphate) in the intracellular. Tetradecanoyl-CoA:(acceptor) 2,3-oxidoreductase (EC 1.3.3.6), encoded by spq:SPAB_03293 or spq:SPAB_02636. PMID 9847135.
- 3'-phosphonatoadenosine 5'-(3-{(3R)-4-[(3-{[2-(dodecanoylsulfanyl)ethyl]amino}-3-oxopropyl)amino]-3-hydroxy-2,2-dimethyl-4-oxobutyl} diphosphate) + FAD + protium(1+) <-> 3'-phosphonatoadenosine 5'-{3-[(3R)-4-({3-[(2-{[(2E)-dodec-2-enoyl]sulfanyl}ethyl)amino]-3-oxopropyl}amino)-3-hydroxy-2,2-dimethyl-4-oxobutyl] diphosphate} + adenosine 5'-(3-{D-ribo-5-[7,8-dimethyl-2,4-dioxo-1,3,4,5-tetrahydrobenzo[g]pteridin-10(2H)-yl]-2,3,4-trihydroxypentyl} diphosphate) in the intracellular. Lauroyl-CoA:(acceptor) 2,3-oxidoreductase (EC 1.3.3.6), encoded by spq:SPAB_03293 or spq:SPAB_02636. PMID 9847135.
- decanoyl-CoA + FAD + protium(1+) <-> trans-dec-2-enoyl-CoA + adenosine 5'-(3-{D-ribo-5-[7,8-dimethyl-2,4-dioxo-1,3,4,5-tetrahydrobenzo[g]pteridin-10(2H)-yl]-2,3,4-trihydroxypentyl} diphosphate) in the intracellular. Decanoyl-CoA:(acceptor) 2,3-oxidoreductase (EC 1.3.3.6), encoded by spq:SPAB_03293 or spq:SPAB_02636. PMID 9847135.
- 3'-phosphonatoadenosine 5'-(3-{(3R)-3-hydroxy-2,2-dimethyl-4-[(3-{[2-(octanoylsulfanyl)ethyl]amino}-3-oxopropyl)amino]-4-oxobutyl} diphosphate) + FAD + protium(1+) <-> trans-oct-2-enoyl-CoA + adenosine 5'-(3-{D-ribo-5-[7,8-dimethyl-2,4-dioxo-1,3,4,5-tetrahydrobenzo[g]pteridin-10(2H)-yl]-2,3,4-trihydroxypentyl} diphosphate) in the intracellular. Octanoyl-CoA:oxygen 2-oxidoreductase (EC 1.3.3.6), encoded by spq:SPAB_03293 or spq:SPAB_02636. PMID 9847135.
- 3'-phosphonatoadenosine 5'-(3-{(3R)-3-hydroxy-4-[(3-{[2-(hexanoylsulfanyl)ethyl]amino}-3-oxopropyl)amino]-2,2-dimethyl-4-oxobutyl} diphosphate) + FAD + protium(1+) <-> trans-hex-2-enoyl-CoA + adenosine 5'-(3-{D-ribo-5-[7,8-dimethyl-2,4-dioxo-1,3,4,5-tetrahydrobenzo[g]pteridin-10(2H)-yl]-2,3,4-trihydroxypentyl} diphosphate) in the intracellular. Hexanoyl-CoA:(acceptor) 2,3-oxidoreductase (EC 1.3.3.6), encoded by spq:SPAB_03293 or spq:SPAB_02636. PMID 9847135.
- 3'-phosphonatoadenosine 5'-(3-{(3R)-4-[(3-{[2-(butanoylsulfanyl)ethyl]amino}-3-oxopropyl)amino]-3-hydroxy-2,2-dimethyl-4-oxobutyl} diphosphate) + FAD + protium(1+) <-> adenosine 5'-(3-{D-ribo-5-[7,8-dimethyl-2,4-dioxo-1,3,4,5-tetrahydrobenzo[g]pteridin-10(2H)-yl]-2,3,4-trihydroxypentyl} diphosphate) + 3'-phosphonatoadenosine 5'-{3-[(3R)-4-({3-[(2-{[(2E)-but-2-enoyl]sulfanyl}ethyl)amino]-3-oxopropyl}amino)-3-hydroxy-2,2-dimethyl-4-oxobutyl] diphosphate} in the intracellular. Butanoyl-CoA:oxygen 2-oxidoreductase (EC 1.3.3.6), encoded by spq:SPAB_03293 or spq:SPAB_02636. PMID 9847135.
- 3'-phosphonatoadenosine 5'-{3-[(3R)-3-hydroxy-4-({3-[(2-{[(3S)-3-hydroxybutanoyl]sulfanyl}ethyl)amino]-3-oxopropyl}amino)-2,2-dimethyl-4-oxobutyl] diphosphate} <-> 3'-phosphonatoadenosine 5'-{3-[(3R)-4-({3-[(2-{[(2E)-but-2-enoyl]sulfanyl}ethyl)amino]-3-oxopropyl}amino)-3-hydroxy-2,2-dimethyl-4-oxobutyl] diphosphate} + H2O in the intracellular. (S)-3-Hydroxybutanoyl-CoA hydro-lyase (EC 4.2.1.55), encoded by spq:SPAB_00579 or spq:SPAB_04939. PMID 9847135.
- (S)-3-hydroxyhexanoyl-CoA <-> trans-hex-2-enoyl-CoA + H2O in the intracellular. (S)-Hydroxyhexanoyl-CoA hydro-lyase (EC 4.2.1.17), encoded by spq:SPAB_00579 or spq:SPAB_04939. PMID 9847135.
- 3'-phosphonatoadenosine 5'-{3-[(3R)-3-hydroxy-4-({3-[(2-{[(3S)-3-hydroxyoctanoyl]sulfanyl}ethyl)amino]-3-oxopropyl}amino)-2,2-dimethyl-4-oxobutyl] diphosphate} <-> trans-oct-2-enoyl-CoA + H2O in the intracellular. (S)-Hydroxyoctanoyl-CoA hydro-lyase (EC 4.2.1.17), encoded by spq:SPAB_00579 or spq:SPAB_04939. PMID 9847135.
- 3'-phosphonatoadenosine 5'-{3-[(3R)-3-hydroxy-4-({3-[(2-{[(3S)-3-hydroxydecanoyl]sulfanyl}ethyl)amino]-3-oxopropyl}amino)-2,2-dimethyl-4-oxobutyl] diphosphate} <-> trans-dec-2-enoyl-CoA + H2O in the intracellular. (S)-Hydroxydecanoyl-CoA hydro-lyase (EC 4.2.1.17), encoded by spq:SPAB_00579 or spq:SPAB_04939. PMID 9847135.
- 3'-phosphonatoadenosine 5'-{3-[(3R)-3-hydroxy-4-({3-[(2-{[(3S)-3-hydroxydodecanoyl]sulfanyl}ethyl)amino]-3-oxopropyl}amino)-2,2-dimethyl-4-oxobutyl] diphosphate} <-> 3'-phosphonatoadenosine 5'-{3-[(3R)-4-({3-[(2-{[(2E)-dodec-2-enoyl]sulfanyl}ethyl)amino]-3-oxopropyl}amino)-3-hydroxy-2,2-dimethyl-4-oxobutyl] diphosphate} + H2O in the intracellular. (S)-3-Hydroxydodecanoyl-CoA hydro-lyase (EC 4.2.1.17), encoded by spq:SPAB_00579 or spq:SPAB_04939. PMID 9847135.
- 3'-phosphonatoadenosine 5'-{3-[(3R)-3-hydroxy-4-({3-[(2-{[(3S)-3-hydroxytetradecanoyl]sulfanyl}ethyl)amino]-3-oxopropyl}amino)-2,2-dimethyl-4-oxobutyl] diphosphate} <-> trans-tetradec-2-enoyl-CoA + H2O in the intracellular. (S)-3-Hydroxytetradecanoyl-CoA hydro-lyase (EC 4.2.1.17), encoded by spq:SPAB_00579 or spq:SPAB_04939. PMID 9847135.
- 3'-phosphonatoadenosine 5'-{3-[(3R)-3-hydroxy-4-({3-[(2-{[(3S)-3-hydroxyhexadecanoyl]sulfanyl}ethyl)amino]-3-oxopropyl}amino)-2,2-dimethyl-4-oxobutyl] diphosphate} <-> (E)-hexadec-2-enoyl-CoA + H2O in the intracellular. (S)-3-Hydroxyhexadecanoyl-CoA hydro-lyase (EC 4.2.1.17), encoded by spq:SPAB_00579 or spq:SPAB_04939. PMID 9847135.
- 2 3'-phosphonatoadenosine 5'-(3-{(3R)-4-[(3-{[2-(acetylsulfanyl)ethyl]amino}-3-oxopropyl)amino]-3-hydroxy-2,2-dimethyl-4-oxobutyl} diphosphate) <-> 3'-phosphonatoadenosine 5'-{3-[(3R)-3-hydroxy-2,2-dimethyl-4-oxo-4-({3-oxo-3-[(2-sulfanylethyl)amino]propyl}amino)butyl] diphosphate} + 3'-phosphonatoadenosine 5'-{3-[(3R)-3-hydroxy-2,2-dimethyl-4-oxo-4-{[3-oxo-3-({2-[(3-oxobutanoyl)sulfanyl]ethyl}amino)propyl]amino}butyl] diphosphate} in the intracellular. Acetyl-CoA:acetyl-CoA C-acetyltransferase (EC 2.3.1.9), encoded by spq:SPAB_03759 or GCXI-3927. PMID 9847135.
- 3'-phosphoadenosine 5'-{3-[(3R)-4-({3-[(2-{[(3Z,6Z)-dodeca-3,6-dienoyl]sulfanyl}ethyl)amino]-3-hydroxy-3-oxopropyl}amino)-2,2-dimethyl-4-oxobutyl] dihydrogen diphosphate} <-> 3'-phosphoadenosine 5'-{3-[(3R)-4-({3-[(2-{[(2E,6Z)-dodeca-2,6-dienoyl]sulfanyl}ethyl)amino]-3-oxopropyl}amino)-3-hydroxy-2,2-dimethyl-4-oxobutyl] dihydrogen diphosphate} in the intracellular. cis,cis-3,6-Dodecadienoyl-CoA delta3-cis-delta2-trans-isomerase (EC 5.3.3.8), encoded by spq:SPAB_00579 or spq:SPAB_04939. PMID 9847135.
- 3'-phosphonatoadenosine 5'-{3-[(3R)-3-hydroxy-4-({3-[(2-{[(3S)-3-hydroxybutanoyl]sulfanyl}ethyl)amino]-3-oxopropyl}amino)-2,2-dimethyl-4-oxobutyl] diphosphate} <-> 3'-phosphonatoadenosine 5'-{3-[(3R)-3-hydroxy-4-({3-[(2-{[(3R)-3-hydroxybutanoyl]sulfanyl}ethyl)amino]-3-oxopropyl}amino)-2,2-dimethyl-4-oxobutyl] diphosphate} in the intracellular. (S)-3-Hydroxybutanoyl-CoA 3-epimerase (EC 5.1.2.3), encoded by spq:SPAB_00579 or spq:SPAB_04939. PMID 9847135.